One subsystem of KBase model GCF_000816185.1, a genome-scale metabolic model of Campylobacter insulaenigrae NCTC 12927: 12 reactions and 5 genes.
The model file names no subsystems; reactions are grouped by the subsystem or pathway that their identifiers have in BiGG, VMH, KEGG or MetaCyc, so a group may be only a fragment of its pathway.

reaction | equation | compartment | EC | gene rule | PMID
L-glutamate 5-semialdehyde dehydratase (spontaneous) | L-Glutamate5-semialdehyde -> H2O + H+ + 1-Pyrroline-5-carboxylate | cytosol | - | - | -
Proline dehydrogenase | FAD + L-Proline <-> FADH2 + 1-Pyrroline-5-carboxylate | cytosol | 1.5.99.8 | CINS_RS01755 | -
L-Proline:NADP+ 5-oxidoreductase | NADP + L-Proline <-> NADPH + 2 H+ + 1-Pyrroline-5-carboxylate | cytosol | 1.5.1.2 | CINS_RS04610 | -
L-Proline:NAD+ 5-oxidoreductase | NAD + L-Proline <-> NADH + 2 H+ + 1-Pyrroline-5-carboxylate | cytosol | 1.5.1.2 | CINS_RS04610 | -
4-Guanidinobutanamide amidohydrolase | H2O + 4-Guanidinobutanamide -> NH3 + 4-Guanidinobutanoate | cytosol | 3.5.1.4 | CINS_RS04290 | -
L-arginine carboxy-lyase (agmatine-forming) | L-Arginine + H+ -> CO2 + Agmatine | cytosol | 4.1.1.19 | speA | -
Agmatine iminohydrolase | H2O + Agmatine -> NH3 + N-Carbamoylputrescine | cytosol | 3.5.3.12 | CINS_RS04300 | -
trans-4-Hydroxy-L-proline:(acceptor) oxidoreductase | FAD + trans-4-Hydroxy-L-proline <-> FADH2 + 3-Hydroxy-L-1-pyrroline-5-carboxylate | cytosol | 1.5.-.- | CINS_RS01755 | -
L-Glutamate 5-semialdehyde:NAD+ oxidoreductase | H2O + NAD + L-Glutamate5-semialdehyde -> NADH + L-Glutamate + 2 H+ | cytosol | 1.2.1.88, 1.5.1.12 | CINS_RS01755 | -
L-ornithine ammonia-lyase (cyclizing; L-proline-forming) | NH3 + L-Proline -> Ornithine | cytosol | 4.3.1.12 | - | -
L-ornithine carboxy-lyase (putrescine-forming) | Ornithine + H+ -> CO2 + Putrescine | cytosol | 4.1.1.17 | - | -
Carbamoyl-phosphate:L-ornithine carbamoyltransferase | Ornithine + Carbamoylphosphate -> Phosphate + H+ + Citrulline | cytosol | 2.1.3.3 | - | -

Genes: CINS_RS01755, CINS_RS04290, speA, CINS_RS04610, CINS_RS04300

Subsystem: Arginine and proline metabolism